Pathway: Homologous recombination - Shigella flexneri 2002017 (serotype Fxv)
KEGG pathway sfe03440
Organism: Shigella flexneri 2002017 (serotype Fxv) (Prokaryotes > Bacteria > Enterobacteria > Shigella)
Genes are placed on KEGG's reference pathway by orthology. The organism may not use every step.
Class: Genetic Information Processing > Replication and repair

Genes
* recJ (SFxv_3157): SsDNA exonuclease [K07462; EC 3.1.-.-]
* recF (SFxv_4092): DNA replication and repair protein recF [K03629]
* recO (SFxv_2884): DNA repair protein recO [K03584]
* recR (SFxv_0462): Recombination protein recR [K06187]
* recA (SFxv_2987): recombinase A [K03553]
* polA (SFxv_4290): DNA polymerase I, 3--> 5 polymerase, 5--> 3 and 3--> 5 exonuclease [K02335; EC 2.7.7.7]
* ruvA (SFxv_2095): Holliday junction ATP-dependent DNA helicase ruvA [K03550]
* ruvB (SFxv_2094): Holliday junction ATP-dependent DNA helicase ruvB [K03551; EC 5.6.2.4]
* ruvC (SFxv_2097): Crossover junction endodeoxyribonuclease ruvC [K01159; EC 3.1.21.10]
* recG (SFxv_4020): ATP-dependent DNA helicase recG [K03655; EC 5.6.2.4]
* recB (SFxv_3104): DNA helicase, ATP-dependent dsDNA/ssDNA exonuclease V subunit, ssDNA endonuclease [K03582; EC 3.1.11.5]
* recC (SFxv_3106): DNA helicase, ATP-dependent dsDNA/ssDNA exonuclease V subunit, ssDNA endonuclease [K03583; EC 3.1.11.5]
* recD (SFxv_3103): DNA helicase, ATP-dependent dsDNA/ssDNA exonuclease V subunit, ssDNA endonuclease [K03581; EC 3.1.11.5]
* dnaE (SFxv_0184): DNA polymerase III, alpha subunit [K02337; EC 2.7.7.7]
* dnaN (SFxv_4091): DNA polymerase III, beta-subunit [K02338; EC 2.7.7.7]
* dnaX (SFxv_0460): DNA polymerase III, tau and gamma subunits [K02343; EC 2.7.7.7]
* holA (SFxv_0708): DNA polymerase III, delta subunit [K02340; EC 2.7.7.7]
* holB (SFxv_1255): DNA polymerase III delta prime subunit [K02341; EC 2.7.7.7]
* dnaQ (SFxv_0212): DNA polymerase III, epsilon subunit [K02342; EC 2.7.7.7]
* holE (SFxv_2076): DNA polymerase III subunit theta [K02345; EC 2.7.7.7]
* holC (SFxv_4613): DNA polymerase III, chi subunit [K02339; EC 2.7.7.7]
* holD (SFxv_4796): DNA polymerase III, psi subunit [K02344; EC 2.7.7.7]
* priA (SFxv_4374): Primosome assembly protein PriA [K04066; EC 5.6.2.4]
* priB (SFxv_4747): Primosomal replication protein n [K02686]
* priC (SFxv_0457): Primosomal replication protein N [K04067]
* dnaT (SFxv_4787): Primosomal protein 1 [K02317]
